One subsystem of KB1 (AGStecher/OMM12-Resource), a genome-scale metabolic model of Enterococcus faecalis: 3 reactions and 2 genes.

- ATP + Formate + Tetrahydrofolate => Phosphate + ADP + 10-Formyltetrahydrofolate in the cytosol. Formate:tetrahydrofolate ligase (ADP-forming) (EC 6.3.4.3), encoded by QQR12335_1.
- H2O + 5-10-Methenyltetrahydrofolate <=> H+ + 10-Formyltetrahydrofolate in the cytosol. 5,10-Methenyltetrahydrofolate 5-hydrolase(decyclizing) (EC 3.5.4.9), encoded by QQR11686_1.
- NADP + 5-10-Methylenetetrahydrofolate <=> NADPH + 5-10-Methenyltetrahydrofolate in the cytosol. 5,10-methylenetetrahydrofolate:NADP+ oxidoreductase (EC 1.5.1.5), encoded by QQR11686_1.

Genes: QQR12335_1, QQR11686_1

Subsystem: formate assimilation into 5,10-methylenetetrahydrofolate